Sulfur metabolism in Helicobacter pylori Hp H 1
Subsystem of AGORA2 Helicobacter pylori Hp H 1, a genome-scale metabolic model of Helicobacter pylori Hp H 1, version 2.01. It holds 5 reactions and 9 genes.
Reactions are grouped by the subsystem they have in other AGORA2 strains.

1. S-Alkyl-L-cysteine S-oxide alkyl-sulfenate-lyase (ACOASL)
   S-Alkyl-L-cysteine S-oxide ⇌ 2-aminoacrylic acid + Alkyl sulfenate  (cytoplasm)
   Genes: WP_001922717.1

2. thiol-containing-reductant:hydroperoxide oxidoreductase (H2O2OR)
   2 Aryl thiol + Hydroperoxide ⇌ Water + alcohol + Oxidized thiol-containing reductant (R-S-S-R)  (cytoplasm)
   Genes: WP_000961643.1 or WP_001922786.1

3. 2-mercaptoethanesulfonate,acetoacetate:NADP+ oxidoreductase (MESAAOR)
   Acetoacetate + Coenzyme M + Nicotinamide adenine dinucleotide phosphate ⇌ Carbon dioxide + Nicotinamide adenine dinucleotide phosphate - reduced + 2-(2-Oxopropylthio)ethanesulfonate  (cytoplasm)
   Genes: WP_001923387.1

4. Thioredoxin reductase (EC 1.8.1.9) (TRDRr)
   proton + Nicotinamide adenine dinucleotide phosphate - reduced + Oxidized thioredoxin ⇌ Nicotinamide adenine dinucleotide phosphate + Reduced thioredoxin  (cytoplasm)
   Genes: HPHPH1_RS06625

5. Thiosulfate thiol sulfurtransferase (TSULST)
   2 Reduced glutathione + thiosulfate(2-) ⇌ Oxidized glutathione + Hydrogen sulfide + Sulfite  (cytoplasm)
   Genes: HPHPH1_RS04755 or WP_001251173.1 or HPHPH1_RS03805 or HPHPH1_RS0101870